# Biosynthesis of amino acids - Methanolobus zinderi
KEGG pathway mzi01230
Organism: Methanolobus zinderi (Prokaryotes > Archaea > Methanobacteriota > Methanolobus)
The steps and any description are KEGG's general ones. This genome's genes are matched to them by orthology.
Only part of this genome's gene assignments is listed here.
Class: Pathway map

This map presents a modular architecture of the biosynthesis pathways of twenty amino acids, which may be viewed as consisting of the core part and its extensions. The core part is the KEGG module for conversion of three-carbon compounds from glyceraldehyde-3P to pyruvate, together with the pathways around serine and glycine. This KEGG module is the most conserved one in the KEGG MODULE database and is found in almost all the completely sequenced genomes. The extensions are the pathways containing the reaction modules RM001, RM033, RM032, and RM002 for biosynthesis of branched-chain amino acids (left) and basic amino acids (bottom), and the pathways for biosynthesis of histidine and aromatic amino acids (top right). It is interesting to note that the so-called essential amino acids that cannot be synthesized in human and other organisms generally appear in these extensions. Furthermore, the bottom extension of basic amino acids appears to be most divergent containing multiple pathways for lysine biosynthesis and multiple gene sets for arginine biosynthesis.

[Valine/isoleucine biosynthesis, pyruvate => valine / 2-oxobutanoate => isoleucine (module M00019, complete in this genome)]
(1) Pyruvate => (S)-2-Acetolactate. (S)-2-Acetolactate + CO2 <=> 2 Pyruvate (R00226, EC 2.2.1.6). Catalysed by acetolactate synthase I/II/III large subunit: HWN40_00795, HWN40_04845, HWN40_05300; acetolactate synthase I/III small subunit: ilvN (HWN40_04840).
(2) (S)-2-Acetolactate <=> 3-Hydroxy-3-methyl-2-oxobutanoic acid (R05071, EC 1.1.1.86). Catalysed by ketol-acid reductoisomerase: ilvC (HWN40_04835).
(3) 3-Hydroxy-3-methyl-2-oxobutanoic acid => (R)-2,3-Dihydroxy-3-methylbutanoate. (R)-2,3-Dihydroxy-3-methylbutanoate + NADP+ <=> 3-Hydroxy-3-methyl-2-oxobutanoic acid + NADPH + H+ (R04440, EC 1.1.1.86). Catalysed by ketol-acid reductoisomerase: ilvC.
- Alternative to steps 2-3: (S)-2-Acetolactate => (R)-2,3-Dihydroxy-3-methylbutanoate. (R)-2,3-Dihydroxy-3-methylbutanoate + NADP+ <=> (S)-2-Acetolactate + NADPH + H+ (R04439, EC 1.1.1.86). Catalysed by ketol-acid reductoisomerase: ilvC.
(4) (R)-2,3-Dihydroxy-3-methylbutanoate => 3-Methyl-2-oxobutanoic acid. (R)-2,3-Dihydroxy-3-methylbutanoate <=> 3-Methyl-2-oxobutanoic acid + H2O (R04441, EC 4.2.1.9). Catalysed by dihydroxy-acid dehydratase: ilvD (HWN40_08585).
(5) 3-Methyl-2-oxobutanoic acid <=> L-Valine. L-Valine + 2-Oxoglutarate <=> 3-Methyl-2-oxobutanoic acid + L-Glutamate (R01214, EC 2.6.1.42). Catalysed by branched-chain amino acid aminotransferase: ilvE (HWN40_00195).
(6) New starting compound: 2-Oxobutanoate => (S)-2-Aceto-2-hydroxybutanoate. Pyruvate + 2-Oxobutanoate <=> (S)-2-Aceto-2-hydroxybutanoate + CO2 (R08648, EC 2.2.1.6). Catalysed by acetolactate synthase I/II/III large subunit: HWN40_00795, HWN40_04845, HWN40_05300; acetolactate synthase I/III small subunit: ilvN.
(7) (S)-2-Aceto-2-hydroxybutanoate <=> (R)-3-Hydroxy-3-methyl-2-oxopentanoate (R05069, EC 1.1.1.86). Catalysed by ketol-acid reductoisomerase: ilvC.
(8) (R)-3-Hydroxy-3-methyl-2-oxopentanoate => (R)-2,3-Dihydroxy-3-methylpentanoate. (R)-2,3-Dihydroxy-3-methylpentanoate + NADP+ <=> (R)-3-Hydroxy-3-methyl-2-oxopentanoate + NADPH + H+ (R05068, EC 1.1.1.86). Catalysed by ketol-acid reductoisomerase: ilvC.
(9) (R)-2,3-Dihydroxy-3-methylpentanoate => (S)-3-Methyl-2-oxopentanoic acid. (R)-2,3-Dihydroxy-3-methylpentanoate <=> (S)-3-Methyl-2-oxopentanoic acid + H2O (R05070, EC 4.2.1.9). Catalysed by dihydroxy-acid dehydratase: ilvD.
(10) (S)-3-Methyl-2-oxopentanoic acid <=> L-Isoleucine. L-Isoleucine + 2-Oxoglutarate <=> (S)-3-Methyl-2-oxopentanoic acid + L-Glutamate (R02199, EC 2.6.1.42). Catalysed by branched-chain amino acid aminotransferase: ilvE.

[Glycolysis, core module involving three-carbon compounds (module M00002, complete in this genome)]
(1) Glycerone phosphate <=> D-Glyceraldehyde 3-phosphate. D-Glyceraldehyde 3-phosphate <=> Glycerone phosphate (R01015, EC 5.3.1.1). Catalysed by triosephosphate isomerase (TIM): tpiA (HWN40_01680).
(2) D-Glyceraldehyde 3-phosphate <=> 3-Phospho-D-glyceroyl phosphate. D-Glyceraldehyde 3-phosphate + Orthophosphate + NAD+ <=> 3-Phospho-D-glyceroyl phosphate + NADH + H+ (R01061, EC 1.2.1.59). Catalysed by glyceraldehyde-3-phosphate dehydrogenase (NAD(P)+) (phosphorylating): HWN40_08190. Alternatively: D-Glyceraldehyde 3-phosphate + Orthophosphate + NADP+ <=> 3-Phospho-D-glyceroyl phosphate + NADPH + H+ (R01063, EC 1.2.1.59). Catalysed by glyceraldehyde-3-phosphate dehydrogenase (NAD(P)+) (phosphorylating): HWN40_08190.
(3) 3-Phospho-D-glyceroyl phosphate <=> 3-Phospho-D-glycerate. ATP + 3-Phospho-D-glycerate <=> ADP + 3-Phospho-D-glyceroyl phosphate (R01512, EC 2.7.2.3). Catalysed by phosphoglycerate kinase: HWN40_02695.
(4) 3-Phospho-D-glycerate <=> 2-Phospho-D-glycerate. 2-Phospho-D-glycerate <=> 3-Phospho-D-glycerate (R01518, EC 5.4.2.12). Catalysed by 2,3-bisphosphoglycerate-independent phosphoglycerate mutase: HWN40_00325; 2,3-bisphosphoglycerate-independent phosphoglycerate mutase: HWN40_11345.
(5) 2-Phospho-D-glycerate <=> Phosphoenolpyruvate. 2-Phospho-D-glycerate <=> Phosphoenolpyruvate + H2O (R00658, EC 4.2.1.11). Catalysed by enolase 1/2/3: eno (HWN40_02270).
(6) Phosphoenolpyruvate => Pyruvate. ATP + Pyruvate <=> ADP + Phosphoenolpyruvate (R00200, EC 2.7.1.40). Catalysed by pyruvate kinase: pyk (HWN40_03255).

[Tryptophan biosynthesis, chorismate => tryptophan (module M00023, complete in this genome)]
(1) Chorismate => Anthranilate. Chorismate + Ammonia <=> Anthranilate + Pyruvate + H2O (R00985, EC 4.1.3.27). Catalysed by anthranilate synthase component I: trpE (HWN40_12045); anthranilate synthase component II: HWN40_12040. Alternatively: Chorismate + L-Glutamine <=> Anthranilate + Pyruvate + L-Glutamate (R00986, EC 4.1.3.27). Catalysed by anthranilate synthase component I: trpE; anthranilate synthase component II: HWN40_12040.
(2) Anthranilate => N-(5-Phospho-D-ribosyl)anthranilate. N-(5-Phospho-D-ribosyl)anthranilate + Diphosphate <=> Anthranilate + 5-Phospho-alpha-D-ribose 1-diphosphate (R01073, EC 2.4.2.18). Catalysed by anthranilate phosphoribosyltransferase: trpD (HWN40_12055).
(3) N-(5-Phospho-D-ribosyl)anthranilate <=> 1-(2-Carboxyphenylamino)-1-deoxy-D-ribulose 5-phosphate (R03509, EC 5.3.1.24). Catalysed by phosphoribosylanthranilate isomerase: HWN40_12050.
(4) 1-(2-Carboxyphenylamino)-1-deoxy-D-ribulose 5-phosphate => Indoleglycerol phosphate. 1-(2-Carboxyphenylamino)-1-deoxy-D-ribulose 5-phosphate <=> Indoleglycerol phosphate + CO2 + H2O (R03508, EC 4.1.1.48). Catalysed by indole-3-glycerol phosphate synthase: HWN40_05045.
(5) Indoleglycerol phosphate => L-Tryptophan. L-Serine + Indoleglycerol phosphate <=> L-Tryptophan + D-Glyceraldehyde 3-phosphate + H2O (R02722, EC 4.2.1.20). Catalysed by tryptophan synthase alpha chain: HWN40_05035; tryptophan synthase beta chain: trpB (HWN40_05040); tryptophan synthase beta chain: HWN40_09230.

[Ornithine biosynthesis, glutamate => ornithine (module M00028, complete in this genome)]
(1) L-Glutamate => N-Acetyl-L-glutamate. Acetyl-CoA + L-Glutamate <=> CoA + N-Acetyl-L-glutamate (R00259, EC 2.3.1.1). Catalysed by amino-acid N-acetyltransferase: HWN40_01870, HWN40_12195; glutamate N-acetyltransferase / amino-acid N-acetyltransferase: argJ (HWN40_02775).
(2) N-Acetyl-L-glutamate => N-Acetyl-L-glutamate 5-phosphate. ATP + N-Acetyl-L-glutamate <=> ADP + N-Acetyl-L-glutamate 5-phosphate (R02649, EC 2.7.2.8). Catalysed by acetylglutamate kinase: argB (HWN40_01835).
(3) N-Acetyl-L-glutamate 5-phosphate => N-Acetyl-L-glutamate 5-semialdehyde. N-Acetyl-L-glutamate 5-semialdehyde + Orthophosphate + NADP+ <=> N-Acetyl-L-glutamate 5-phosphate + NADPH + H+ (R03443, EC 1.2.1.38). Catalysed by N-acetyl-gamma-glutamyl-phosphate reductase: argC (HWN40_02785).
(4) N-Acetyl-L-glutamate 5-semialdehyde => N-Acetylornithine. N-Acetylornithine + 2-Oxoglutarate <=> N-Acetyl-L-glutamate 5-semialdehyde + L-Glutamate (R02283, EC 2.6.1.11). Catalysed by acetylornithine/N-succinyldiaminopimelate aminotransferase: HWN40_10720.
(5) N-Acetylornithine => L-Ornithine. N-Acetylornithine + L-Glutamate <=> L-Ornithine + N-Acetyl-L-glutamate (R02282, EC 2.3.1.35). Catalysed by glutamate N-acetyltransferase / amino-acid N-acetyltransferase: argJ.

[Citrate cycle, first carbon oxidation, oxaloacetate => 2-oxoglutarate (module M00010, complete in this genome)]
(1) Oxaloacetate + Acetyl-CoA => Citrate. Citrate + CoA <=> Acetyl-CoA + H2O + Oxaloacetate (R00351, EC 2.3.3.1, 2.3.3.3). Catalysed by citrate synthase: HWN40_05760; citrate (Re)-synthase: HWN40_03320.
(2) Citrate => Isocitrate. Citrate <=> cis-Aconitate + H2O (R01325, EC 4.2.1.3). Catalysed by aconitate hydratase: acnA (HWN40_05755). Then: Isocitrate <=> cis-Aconitate + H2O (R01900, EC 4.2.1.3). Catalysed by aconitate hydratase: acnA. Alternatively: Citrate <=> Isocitrate (R01324, EC 4.2.1.3). Catalysed by aconitate hydratase: acnA.
(3) Isocitrate => 2-Oxoglutarate. Isocitrate + NADP+ <=> Oxalosuccinate + NADPH + H+ (R01899, EC 1.1.1.42). Catalysed by isocitrate dehydrogenase: HWN40_03310. Then: Oxalosuccinate <=> 2-Oxoglutarate + CO2 (R00268, EC 1.1.1.42). Catalysed by isocitrate dehydrogenase: HWN40_03310. Alternatively: Isocitrate + NADP+ <=> 2-Oxoglutarate + CO2 + NADPH + H+ (R00267, EC 1.1.1.42). Catalysed by isocitrate dehydrogenase: HWN40_03310.

[Proline biosynthesis, glutamate => proline (module M00015, complete in this genome)]
(1) L-Glutamate => L-Glutamyl 5-phosphate. ATP + L-Glutamate <=> ADP + L-Glutamyl 5-phosphate (R00239, EC 2.7.2.11). Catalysed by glutamate 5-kinase: proB (HWN40_02815).
(2) L-Glutamyl 5-phosphate => L-Glutamate 5-semialdehyde. L-Glutamate 5-semialdehyde + Orthophosphate + NADP+ <=> L-Glutamyl 5-phosphate + NADPH + H+ (R03313, EC 1.2.1.41). Catalysed by glutamate-5-semialdehyde dehydrogenase: HWN40_02820.
(3) L-Glutamate 5-semialdehyde => (S)-1-Pyrroline-5-carboxylate. L-Glutamate 5-semialdehyde <=> (S)-1-Pyrroline-5-carboxylate + H2O (R03314). Non-enzymatic.
(4) (S)-1-Pyrroline-5-carboxylate => L-Proline. L-Proline + NADP+ <=> (S)-1-Pyrroline-5-carboxylate + NADPH + H+ (R01251, EC 1.5.1.2). Catalysed by pyrroline-5-carboxylate reductase: proC (HWN40_12165).

[Isoleucine biosynthesis, pyruvate => 2-oxobutanoate (module M00535, complete in this genome)]
(1) Pyruvate => (R)-2-Methylmalate. Acetyl-CoA + Pyruvate + H2O <=> (R)-2-Methylmalate + CoA (R07399, EC 2.3.3.21). Catalysed by (R)-citramalate synthase: HWN40_04850.
(2) (R)-2-Methylmalate => 2-Methylmaleate. (R)-2-Methylmalate <=> 2-Methylmaleate + H2O (R03896, EC 4.2.1.35). Catalysed by 3-isopropylmalate/(R)-2-methylmalate dehydratase large subunit: HWN40_00595; 3-isopropylmalate/(R)-2-methylmalate dehydratase small subunit: HWN40_12595.
(3) 2-Methylmaleate => D-erythro-3-Methylmalate. 2-Methylmaleate + H2O <=> D-erythro-3-Methylmalate (R03898, EC 4.2.1.35). Catalysed by 3-isopropylmalate/(R)-2-methylmalate dehydratase large subunit: HWN40_00595; 3-isopropylmalate/(R)-2-methylmalate dehydratase small subunit: HWN40_12595.
(4) D-erythro-3-Methylmalate => 2-Oxobutanoate. Reaction R00994.

[Pentose phosphate pathway, archaea, fructose-6P => ribose-5P (module M00580, complete in this genome)]
(1) D-Fructose 6-phosphate <=> D-arabino-Hex-3-ulose 6-phosphate. D-arabino-Hex-3-ulose 6-phosphate <=> D-Fructose 6-phosphate (R05339, EC 5.3.1.27). Catalysed by 6-phospho-3-hexuloisomerase: hxlB (HWN40_00620); 3-hexulose-6-phosphate synthase / 6-phospho-3-hexuloisomerase: HWN40_01805.
(2) D-arabino-Hex-3-ulose 6-phosphate <=> D-Ribulose 5-phosphate. D-Ribulose 5-phosphate + Formaldehyde <=> D-arabino-Hex-3-ulose 6-phosphate (R05338, EC 4.1.2.43). Catalysed by bifunctional enzyme Fae/Hps: HWN40_01665; 3-hexulose-6-phosphate synthase / 6-phospho-3-hexuloisomerase: HWN40_01805.
(3) D-Ribulose 5-phosphate <=> D-Ribose 5-phosphate. D-Ribose 5-phosphate <=> D-Ribulose 5-phosphate (R01056, EC 5.3.1.6). Catalysed by ribose 5-phosphate isomerase A: rpiA (HWN40_07450).

[Arginine biosynthesis, ornithine => arginine (module M00844, complete in this genome)]
(1) Carbamoyl phosphate + L-Ornithine => L-Citrulline. Carbamoyl phosphate + L-Ornithine <=> Orthophosphate + L-Citrulline (R01398, EC 2.1.3.3). Catalysed by ornithine carbamoyltransferase: argF (HWN40_03120).
(2) L-Citrulline + L-Aspartate => N-(L-Arginino)succinate. ATP + L-Citrulline + L-Aspartate <=> AMP + Diphosphate + N-(L-Arginino)succinate (R01954, EC 6.3.4.5). Catalysed by argininosuccinate synthase: HWN40_07645.
(3) N-(L-Arginino)succinate => L-Arginine + Fumarate. N-(L-Arginino)succinate <=> Fumarate + L-Arginine (R01086, EC 4.3.2.1). Catalysed by argininosuccinate lyase: argH (HWN40_07465).

[Cysteine biosynthesis, serine => cysteine (module M00021, complete in this genome)]
(1) L-Serine => O-Acetyl-L-serine. L-Serine + Acetyl-CoA <=> O-Acetyl-L-serine + CoA (R00586, EC 2.3.1.30). Catalysed by serine O-acetyltransferase: HWN40_01070.
(2) O-Acetyl-L-serine + Hydrogen sulfide => L-Cysteine. O-Acetyl-L-serine + Hydrogen sulfide <=> L-Cysteine + Acetate (R00897, EC 2.5.1.47). Catalysed by cysteine synthase: cysK (HWN40_01065).

[Lysine biosynthesis, DAP aminotransferase pathway, aspartate => lysine (module M00527, partly present)]
(1) L-Aspartate => 4-Phospho-L-aspartate. ATP + L-Aspartate <=> ADP + 4-Phospho-L-aspartate (R00480, EC 2.7.2.4). Catalysed by aspartate kinase: HWN40_11335.
(2) 4-Phospho-L-aspartate => L-Aspartate 4-semialdehyde. L-Aspartate 4-semialdehyde + Orthophosphate + NADP+ <=> 4-Phospho-L-aspartate + NADPH + H+ (R02291, EC 1.2.1.11). Catalysed by aspartate-semialdehyde dehydrogenase: asd (HWN40_12570).
(3) L-Aspartate 4-semialdehyde => (2S,4S)-4-Hydroxy-2,3,4,5-tetrahydrodipicolinate. L-Aspartate 4-semialdehyde + Pyruvate <=> (2S,4S)-4-Hydroxy-2,3,4,5-tetrahydrodipicolinate + H2O (R10147, EC 4.3.3.7). Catalysed by 4-hydroxy-tetrahydrodipicolinate synthase: HWN40_01780.
(4) (2S,4S)-4-Hydroxy-2,3,4,5-tetrahydrodipicolinate => 2,3,4,5-Tetrahydrodipicolinate. 2,3,4,5-Tetrahydrodipicolinate + NAD+ + H2O <=> (2S,4S)-4-Hydroxy-2,3,4,5-tetrahydrodipicolinate + NADH + H+ (R04198, EC 1.17.1.8). Catalysed by 4-hydroxy-tetrahydrodipicolinate reductase: HWN40_01785. Alternatively: 2,3,4,5-Tetrahydrodipicolinate + NADP+ + H2O <=> (2S,4S)-4-Hydroxy-2,3,4,5-tetrahydrodipicolinate + NADPH + H+ (R04199, EC 1.17.1.8). Catalysed by 4-hydroxy-tetrahydrodipicolinate reductase: HWN40_01785.
(5) 2,3,4,5-Tetrahydrodipicolinate => LL-2,6-Diaminoheptanedioate. LL-2,6-Diaminoheptanedioate + 2-Oxoglutarate <=> 2,3,4,5-Tetrahydrodipicolinate + L-Glutamate + H2O (R07613, EC 2.6.1.83). Catalysed by LL-diaminopimelate aminotransferase: HWN40_07540.
(6) LL-2,6-Diaminoheptanedioate => meso-2,6-Diaminoheptanedioate. Reaction R02735.
(7) meso-2,6-Diaminoheptanedioate => L-Lysine. meso-2,6-Diaminoheptanedioate <=> L-Lysine + CO2 (R00451, EC 4.1.1.20). Catalysed by diaminopimelate decarboxylase: HWN40_07200.

[Histidine biosynthesis, PRPP => histidine (module M00026, partly present)]
(1) 5-Phospho-alpha-D-ribose 1-diphosphate => 1-(5-Phospho-D-ribosyl)-ATP. 1-(5-Phospho-D-ribosyl)-ATP + Diphosphate <=> ATP + 5-Phospho-alpha-D-ribose 1-diphosphate (R01071, EC 2.4.2.17). Catalysed by ATP phosphoribosyltransferase: HWN40_06260, HWN40_12720.
(2) 1-(5-Phospho-D-ribosyl)-ATP => Phosphoribosyl-AMP. 1-(5-Phospho-D-ribosyl)-ATP + H2O <=> Phosphoribosyl-AMP + Diphosphate (R04035, EC 3.6.1.31). Catalysed by phosphoribosyl-ATP pyrophosphohydrolase: hisE (HWN40_00600).
(3) Phosphoribosyl-AMP => 5-(5-Phospho-D-ribosylaminoformimino)-1-(5-phosphoribosyl)-imidazole-4-carboxamide. Phosphoribosyl-AMP + H2O <=> 5-(5-Phospho-D-ribosylaminoformimino)-1-(5-phosphoribosyl)-imidazole-4-carboxamide (R04037, EC 3.5.4.19). Catalysed by phosphoribosyl-AMP cyclohydrolase: hisI (HWN40_12875).
(4) 5-(5-Phospho-D-ribosylaminoformimino)-1-(5-phosphoribosyl)-imidazole-4-carboxamide <=> N-(5'-Phospho-D-1'-ribulosylformimino)-5-amino-1-(5''-phospho-D-ribosyl)-4-imidazolecarboxamide (R04640, EC 5.3.1.16). Catalysed by phosphoribosylformimino-5-aminoimidazole carboxamide ribotide isomerase: HWN40_02190, HWN40_12725.
(5) N-(5'-Phospho-D-1'-ribulosylformimino)-5-amino-1-(5''-phospho-D-ribosyl)-4-imidazolecarboxamide => D-erythro-1-(Imidazol-4-yl)glycerol 3-phosphate. N-(5'-Phospho-D-1'-ribulosylformimino)-5-amino-1-(5''-phospho-D-ribosyl)-4-imidazolecarboxamide + L-Glutamine <=> D-erythro-1-(Imidazol-4-yl)glycerol 3-phosphate + 1-(5'-Phosphoribosyl)-5-amino-4-imidazolecarboxamide + L-Glutamate (R04558, EC 4.3.2.10). Catalysed by imidazole glycerol-phosphate synthase subunit HisF: hisF (HWN40_00480); imidazole glycerol-phosphate synthase subunit HisH: hisH (HWN40_12930).
(6) D-erythro-1-(Imidazol-4-yl)glycerol 3-phosphate => 3-(Imidazol-4-yl)-2-oxopropyl phosphate. D-erythro-1-(Imidazol-4-yl)glycerol 3-phosphate <=> 3-(Imidazol-4-yl)-2-oxopropyl phosphate + H2O (R03457, EC 4.2.1.19). Catalysed by imidazoleglycerol-phosphate dehydratase: hisB (HWN40_12730).
(7) 3-(Imidazol-4-yl)-2-oxopropyl phosphate => L-Histidinol phosphate. L-Histidinol phosphate + 2-Oxoglutarate <=> 3-(Imidazol-4-yl)-2-oxopropyl phosphate + L-Glutamate (R03243, EC 2.6.1.9). Catalysed by histidinol-phosphate aminotransferase: HWN40_10715.
(8) L-Histidinol phosphate => L-Histidinol. Reaction R03013.
(9) L-Histidinol => L-Histidinal. L-Histidinol + NAD+ <=> L-Histidinal + NADH + H+ (R03012, EC 1.1.1.23). Catalysed by histidinol dehydrogenase: hisD (HWN40_09190).
(10) L-Histidinal => L-Histidine. L-Histidinal + H2O + NAD+ <=> L-Histidine + NADH + H+ (R01163, EC 1.1.1.23). Catalysed by histidinol dehydrogenase: hisD.

[Methionine biosynthesis, aspartate => homoserine => methionine (module M00017, partly present)]
(1) L-Aspartate => 4-Phospho-L-aspartate. Reaction R00480 (HWN40_11335), as in step 1 of module M00527.
(2) 4-Phospho-L-aspartate => L-Aspartate 4-semialdehyde. Reaction R02291 (asd), as in step 2 of module M00527.
(3) L-Aspartate 4-semialdehyde => L-Homoserine. L-Homoserine + NAD+ <=> L-Aspartate 4-semialdehyde + NADH + H+ (R01773, EC 1.1.1.3). Catalysed by homoserine dehydrogenase: HWN40_04570. Alternatively: L-Homoserine + NADP+ <=> L-Aspartate 4-semialdehyde + NADPH + H+ (R01775, EC 1.1.1.3). Catalysed by homoserine dehydrogenase: HWN40_04570.
(4) L-Homoserine => O-Succinyl-L-homoserine. Succinyl-CoA + L-Homoserine <=> CoA + O-Succinyl-L-homoserine (R01777, EC 2.3.1.46). Catalysed by homoserine O-acetyltransferase/O-succinyltransferase: HWN40_05785.
(5) O-Succinyl-L-homoserine => L-Cystathionine. Reaction R03260.
(6) From the product of step 3: L-Homoserine => O-Phospho-L-homoserine. Reaction R01771.
(7) O-Phospho-L-homoserine => L-Cystathionine. Reaction R13363.
(8) L-Cystathionine => L-Homocysteine. Reaction R01286.
(9) L-Homocysteine => L-Methionine. 5-Methyltetrahydrofolate + L-Homocysteine <=> Tetrahydrofolate + L-Methionine (R00946, EC 2.1.1.13). Catalysed by 5-methyltetrahydrofolate--homocysteine methyltransferase: HWN40_10150. Alternatively: 5-Methyltetrahydropteroyltri-L-glutamate + L-Homocysteine <=> Tetrahydropteroyltri-L-glutamate + L-Methionine (R04405, EC 2.1.1.14). Catalysed by 5-methyltetrahydropteroyltriglutamate--homocysteine methyltransferase: HWN40_01230.

[Shikimate pathway, phosphoenolpyruvate + erythrose-4P => chorismate (module M00022, partly present)]
(1) Phosphoenolpyruvate + D-Erythrose 4-phosphate => 2-Dehydro-3-deoxy-D-arabino-heptonate 7-phosphate. Reaction R01826.
(2) 2-Dehydro-3-deoxy-D-arabino-heptonate 7-phosphate => 3-Dehydroquinate. Reaction R03083.
(3) 3-Dehydroquinate => 3-Dehydroshikimate. 3-Dehydroquinate <=> 3-Dehydroshikimate + H2O (R03084, EC 4.2.1.10). Catalysed by 3-dehydroquinate dehydratase I: aroD (HWN40_01695).
(4) 3-Dehydroshikimate => Shikimate. Shikimate + NADP+ <=> 3-Dehydroshikimate + NADPH + H+ (R02413, EC 1.1.1.25). Catalysed by shikimate dehydrogenase: aroE (HWN40_01690).
(5) Shikimate => Shikimate 3-phosphate. ATP + Shikimate <=> ADP + Shikimate 3-phosphate (R02412, EC 2.7.1.71). Catalysed by shikimate kinase: HWN40_08840, HWN40_10425.
(6) Shikimate 3-phosphate => 5-O-(1-Carboxyvinyl)-3-phosphoshikimate. Phosphoenolpyruvate + Shikimate 3-phosphate <=> Orthophosphate + 5-O-(1-Carboxyvinyl)-3-phosphoshikimate (R03460, EC 2.5.1.19). Catalysed by 3-phosphoshikimate 1-carboxyvinyltransferase: aroA (HWN40_04530).
(7) 5-O-(1-Carboxyvinyl)-3-phosphoshikimate => Chorismate. 5-O-(1-Carboxyvinyl)-3-phosphoshikimate <=> Chorismate + Orthophosphate (R01714, EC 4.2.3.5). Catalysed by chorismate synthase: aroC (HWN40_05670).

[Formaldehyde assimilation, ribulose monophosphate pathway (module M00345, partly present)]
(1) D-Ribulose 5-phosphate + Formaldehyde <=> D-arabino-Hex-3-ulose 6-phosphate. Reaction R05338 (HWN40_01665, HWN40_01805), as in step 2 of module M00580.
(2) D-arabino-Hex-3-ulose 6-phosphate <=> D-Fructose 6-phosphate. Reaction R05339 (hxlB, HWN40_01805), as in step 1 of module M00580.
(3) D-Fructose 6-phosphate <=> D-Fructose 1,6-bisphosphate. ATP + D-Fructose 6-phosphate <=> ADP + D-Fructose 1,6-bisphosphate (R00756, EC 2.7.1.11). Catalysed by 6-phosphofructokinase 2: HWN40_08135.
(4) D-Fructose 1,6-bisphosphate <=> D-Glyceraldehyde 3-phosphate. D-Fructose 1,6-bisphosphate <=> Glycerone phosphate + D-Glyceraldehyde 3-phosphate (R01068, EC 4.1.2.13). Catalysed by fructose-bisphosphate aldolase / 6-deoxy-5-ketofructose 1-phosphate synthase: HWN40_02565; fructose-bisphosphate aldolase / 2-amino-3,7-dideoxy-D-threo-hept-6-ulosonate synthase: HWN40_01580, HWN40_01705.

[Phenylalanine biosynthesis, chorismate => phenylpyruvate => phenylalanine (module M00024, partly present)]
(1) Chorismate <=> Prephenate (R01715, EC 5.4.99.5). Catalysed by chorismate mutase: HWN40_08835.
(2) Prephenate => Phenylpyruvate. Prephenate <=> Phenylpyruvate + H2O + CO2 (R01373, EC 4.2.1.51). Catalysed by prephenate dehydratase: pheA (HWN40_05830).
(3) Phenylpyruvate => L-Phenylalanine. L-Phenylalanine + 2-Oxoglutarate <=> Phenylpyruvate + L-Glutamate (R00694, EC 2.6.1.1, 2.6.1.9). Catalysed by aspartate aminotransferase: HWN40_00615, HWN40_08080; histidinol-phosphate aminotransferase: HWN40_10715.

[Tyrosine biosynthesis, chorismate => HPP => tyrosine (module M00025, partly present)]
(1) Chorismate => Prephenate. Reaction R01715 (HWN40_08835), as in step 1 of module M00024.
(2) Prephenate => 3-(4-Hydroxyphenyl)pyruvate. Prephenate + NAD+ <=> 3-(4-Hydroxyphenyl)pyruvate + CO2 + NADH + H+ (R01728, EC 1.3.1.12). Catalysed by prephenate dehydrogenase: HWN40_01685.
(3) 3-(4-Hydroxyphenyl)pyruvate => L-Tyrosine. L-Tyrosine + 2-Oxoglutarate <=> 3-(4-Hydroxyphenyl)pyruvate + L-Glutamate (R00734, EC 2.6.1.1, 2.6.1.9). Catalysed by aspartate aminotransferase: HWN40_00615, HWN40_08080; histidinol-phosphate aminotransferase: HWN40_10715.

[Serine biosynthesis, glycerate-3P => serine (module M00020, partly present)]
(1) 3-Phospho-D-glycerate <=> 3-Phosphonooxypyruvate. 3-Phospho-D-glycerate + NAD+ <=> 3-Phosphonooxypyruvate + NADH + H+ (R01513, EC 1.1.1.95). Catalysed by D-3-phosphoglycerate dehydrogenase / 2-oxoglutarate reductase: HWN40_04290.
(2) 3-Phosphonooxypyruvate <=> O-Phospho-L-serine. Reaction R04173.
(3) O-Phospho-L-serine => L-Serine. O-Phospho-L-serine + H2O <=> L-Serine + Orthophosphate (R00582, EC 3.1.3.3). Catalysed by phosphoserine phosphatase: serB (HWN40_01485).

[Further reactions]
- N-Succinyl-2-L-amino-6-oxoheptanedioate => N-Succinyl-LL-2,6-diaminoheptanedioate. N-Succinyl-LL-2,6-diaminoheptanedioate + 2-Oxoglutarate <=> N-Succinyl-2-L-amino-6-oxoheptanedioate + L-Glutamate (R04475, EC 2.6.1.17). Catalysed by acetylornithine/N-succinyldiaminopimelate aminotransferase: HWN40_10720.
- L-Methionine => S-Adenosyl-L-methionine. Orthophosphate + Diphosphate + S-Adenosyl-L-methionine <=> ATP + L-Methionine + H2O (R00177, EC 2.5.1.6). Catalysed by S-adenosylmethionine synthetase: HWN40_02215, HWN40_12715.
- 2-Oxoglutarate + Acetyl-CoA => (R)-2-Hydroxybutane-1,2,4-tricarboxylate. Acetyl-CoA + H2O + 2-Oxoglutarate <=> (R)-2-Hydroxybutane-1,2,4-tricarboxylate + CoA (R00271, EC 2.3.3.14). Catalysed by methanogen homocitrate synthase: aksA (HWN40_08205).
- (R)-2-Hydroxybutane-1,2,4-tricarboxylate => (Z)-But-1-ene-1,2,4-tricarboxylate. (R)-2-Hydroxybutane-1,2,4-tricarboxylate <=> (Z)-But-1-ene-1,2,4-tricarboxylate + H2O (R03444, EC 4.2.1.114). Catalysed by methanogen homoaconitase large subunit: HWN40_08640; methanogen homoaconitase small subunit: HWN40_10575.
- (Z)-But-1-ene-1,2,4-tricarboxylate => Homoisocitrate. Homoisocitrate <=> (Z)-But-1-ene-1,2,4-tricarboxylate + H2O (R04371, EC 4.2.1.114). Catalysed by methanogen homoaconitase large subunit: HWN40_08640; methanogen homoaconitase small subunit: HWN40_10575.
- (R)-2-Hydroxybutane-1,2,4-tricarboxylate <=> Homoisocitrate (R09720, EC 4.2.1.114). Catalysed by methanogen homoaconitase large subunit: HWN40_08640; methanogen homoaconitase small subunit: HWN40_10575.
- Homoisocitrate => 2-Oxoadipate. Homoisocitrate + NAD+ <=> 2-Oxoadipate + CO2 + NADH + H+ (R01934, EC 1.1.1.87). Catalysed by methanogen homoisocitrate dehydrogenase: HWN40_10585.
- O-Phospho-L-homoserine => L-Threonine. O-Phospho-L-homoserine + H2O <=> L-Threonine + Orthophosphate (R01466, EC 4.2.3.1). Catalysed by threonine synthase: thrC (HWN40_06050), HWN40_06860.
- L-Arogenate => L-Phenylalanine. L-Arogenate <=> L-Phenylalanine + H2O + CO2 (R00691, EC 4.2.1.51). Catalysed by prephenate dehydratase: pheA.
- D-Ribose 5-phosphate => 5-Phospho-alpha-D-ribose 1-diphosphate. ATP + D-Ribose 5-phosphate <=> AMP + 5-Phospho-alpha-D-ribose 1-diphosphate (R01049, EC 2.7.6.1). Catalysed by ribose-phosphate pyrophosphokinase: HWN40_00560.
- Pyruvate => Oxaloacetate. ATP + Pyruvate + HCO3- <=> ADP + Orthophosphate + Oxaloacetate (R00344, EC 6.4.1.1). Catalysed by pyruvate carboxylase subunit A: HWN40_03905; pyruvate carboxylase subunit B: oadA (HWN40_03910).
- 3-Methyl-2-oxobutanoic acid => alpha-Isopropylmalate. alpha-Isopropylmalate + CoA <=> Acetyl-CoA + 3-Methyl-2-oxobutanoic acid + H2O (R01213, EC 2.3.3.13). Catalysed by 2-isopropylmalate synthase: HWN40_01370.
- alpha-Isopropylmalate => (2R,3S)-3-Isopropylmalate. (2R,3S)-3-Isopropylmalate <=> alpha-Isopropylmalate (R10170, EC 4.2.1.33). Catalysed by 3-isopropylmalate/(R)-2-methylmalate dehydratase large subunit: HWN40_00595; 3-isopropylmalate/(R)-2-methylmalate dehydratase small subunit: HWN40_12595.
- L-Aspartate <=> Oxaloacetate. L-Aspartate + 2-Oxoglutarate <=> Oxaloacetate + L-Glutamate (R00355, EC 2.6.1.1). Catalysed by aspartate aminotransferase: HWN40_00615, HWN40_08080.
- L-Aspartate => L-Asparagine. ATP + L-Aspartate + L-Glutamine + H2O <=> AMP + Diphosphate + L-Asparagine + L-Glutamate (R00578, EC 6.3.5.4). Catalysed by asparagine synthase (glutamine-hydrolysing): asnB (HWN40_04945), asnB (HWN40_04950).
- L-Glutamate => L-Glutamine. ATP + L-Glutamate + Ammonia <=> ADP + Orthophosphate + L-Glutamine (R00253, EC 6.3.1.2). Catalysed by glutamine synthetase: glnA (HWN40_01890), glnA (HWN40_01920).
- L-Glutamine => L-Glutamate. 2 L-Glutamate + NADP+ <=> L-Glutamine + 2-Oxoglutarate + NADPH + H+ (R00114, EC 1.4.1.13). Catalysed by glutamate synthase (NADPH) small chain: gltA (HWN40_10485).
- Glycine <=> L-Serine. 5,10-Methylenetetrahydrofolate + Glycine + H2O <=> Tetrahydrofolate + L-Serine (R00945, EC 2.1.2.1). Catalysed by glycine hydroxymethyltransferase: HWN40_12995.
- D-Fructose 6-phosphate <=> D-Fructose 1,6-bisphosphate. ADP + D-Fructose 6-phosphate <=> AMP + D-Fructose 1,6-bisphosphate (R05805, EC 2.7.1.146). Catalysed by ADP-dependent phosphofructokinase/glucokinase: HWN40_02795, HWN40_02800.
- (S)-1-Pyrroline-5-carboxylate => L-Proline. L-Proline + NAD+ <=> (S)-1-Pyrroline-5-carboxylate + NADH + H+ (R01248, EC 1.5.1.2). Catalysed by pyrroline-5-carboxylate reductase: proC.
- O-Phospho-L-serine => L-Cysteine. O-Phospho-L-serine + Hydrogen sulfide <=> L-Cysteine + Orthophosphate (R07274, EC 2.5.1.47). Catalysed by cysteine synthase: cysK.
- L-Histidinol => L-Histidine. L-Histidinol + 2 NAD+ + H2O <=> L-Histidine + 2 NADH + 2 H+ (R01158, EC 1.1.1.23). Catalysed by histidinol dehydrogenase: hisD.
- L-Leucine <=> 4-Methyl-2-oxopentanoate. L-Leucine + 2-Oxoglutarate <=> 4-Methyl-2-oxopentanoate + L-Glutamate (R01090, EC 2.6.1.42). Catalysed by branched-chain amino acid aminotransferase: ilvE.

[Modules complete in this genome]
- Valine/isoleucine biosynthesis, pyruvate => valine / 2-oxobutanoate => isoleucine (M00019)
- Cysteine biosynthesis, serine => cysteine (M00021)
- Tryptophan biosynthesis, chorismate => tryptophan (M00023)
- Ornithine biosynthesis, glutamate => ornithine (M00028)
- Citrate cycle, first carbon oxidation, oxaloacetate => 2-oxoglutarate (M00010)
- Glycolysis, core module involving three-carbon compounds (M00002)
- PRPP biosynthesis, ribose-5P => PRPP (M00005)
- Proline biosynthesis, glutamate => proline (M00015)
- Isoleucine biosynthesis, pyruvate => 2-oxobutanoate (M00535)
- 2-Oxocarboxylic acid chain extension, 2-oxoglutarate => 2-oxoadipate => 2-oxopimelate => 2-oxosuberate (M00608)
- Pentose phosphate pathway, archaea, fructose-6P => ribose-5P (M00580)
- Leucine biosynthesis, 2-oxoisovalerate => 2-oxoisocaproate (M00432)
- Arginine biosynthesis, ornithine => arginine (M00844)
